BA (cumbof/muODE): pyruvate fermentation to butanol II (engineered)
Organism: an organism or community that the file does not name
3 reactions and 2 genes.

1. butanal:NAD+ oxidoreductase (CoA-acylating), EC 1.2.1.10
   NAD + CoA + Butanal ⇌ H+ + NADH + Butyryl-CoA  (cytosol)
   Genes: AP009256_1_330

2. butanal:NADP+ oxidoreductase (CoA-acylating), EC 1.2.1.57
   NADP + CoA + Butanal ⇌ H+ + NADPH + Butyryl-CoA  (cytosol)
   Genes: AP009256_1_330

3. rxn02527, EC 1.1.1.-
   H+ + NADH + Butanal ⇌ NAD + n-Butanol  (cytosol)
   Genes: AP009256_1_330 or AP009256_1_414

Genes: AP009256_1_330, AP009256_1_414